AGORA2 Enterococcus faecalis B1678: Pyrimidine catabolism
Organism: Enterococcus faecalis B1678
16 reactions and 12 genes.

1. Cytosine Deaminase, EC 3.5.4.1
   cytosine + Water + proton -> Ammonium + uracil  (cytosol)
   Genes: Enterococcus_faecalis_B1678__.RAST.CDS.1647 or Enterococcus_faecalis_B1678__.RAST.CDS.1646 or Enterococcus_faecalis_B1678__.RAST.CDS.894 or Enterococcus_faecalis_B1678__.RAST.CDS.882

2. Pyrimidine-Nucleoside Phosphorylase (Uracil), EC 2.4.2.2, 2.4.2.3
   hydrogenphosphate + Uridine <-> alpha-D-Ribose 1-phosphate + uracil  (cytosol)
   Genes: Enterococcus_faecalis_B1678__.RAST.CDS.171

3. pyrimidine nucleoside phosphorylase cytosine, EC 2.4.2.2
   cytosine + alpha-D-Ribose 1-phosphate <-> Cytidine + hydrogenphosphate  (cytosol)
   Genes: Enterococcus_faecalis_B1678__.RAST.CDS.171

4. Cytidine Deaminase, EC 3.5.4.5
   Cytidine + Water + proton -> Ammonium + Uridine  (cytosol)
   Genes: Enterococcus_faecalis_B1678__.RAST.CDS.173

5. DCMP Deaminase, EC 3.5.4.12
   dCMP + Water + proton <-> dUMP + Ammonium  (cytosol)
   Genes: Enterococcus_faecalis_B1678__.RAST.CDS.2929

6. 5-Nucleotidase (dUMP), EC 3.1.3.5, 3.1.3.89
   dUMP + Water -> Deoxyuridine + hydrogenphosphate  (cytosol)
   Genes: Enterococcus_faecalis_B1678__.RAST.CDS.104

7. NAD dependent dihydoorotic acid dehydrogenase
   (S)-dihydroorotate + Nicotinamide adenine dinucleotide -> proton + Nicotinamide adenine dinucleotide - reduced + Orotate  (cytosol)
   Genes: 1157348.3.1645_11.peg or 1157348.3.1646_10.peg

8. Dihydropyrimidinase (5, 6-Dihydrouracil), EC 3.5.2.2
   5,6-dihydrouracil + Water -> N-carbamoyl-beta-alaninate + proton  (cytosol)
   Genes: Enterococcus_faecalis_B1678__.RAST.CDS.3021

9. Dihydropyrimidinase (Dihydrothymine), EC 3.5.2.2
   5,6-dihydrothymine + Water -> 3-Ureidoisobutyrate + proton  (cytosol)
   Genes: Enterococcus_faecalis_B1678__.RAST.CDS.3021

10. DUTP Diphosphatase, EC 3.6.1.-, 3.6.1.23, 3.6.1.9
   dUTP + Water -> dUMP + proton + Diphosphate  (cytosol)
   Genes: Enterococcus_faecalis_B1678__.RAST.CDS.82

11. 5-Methylcytosine aminohydrolase, EC 3.5.4.1
   5-Methylcytosine + Water + proton -> Ammonium + Thymine  (cytosol)
   Genes: Enterococcus_faecalis_B1678__.RAST.CDS.894 or Enterococcus_faecalis_B1678__.RAST.CDS.1647 or Enterococcus_faecalis_B1678__.RAST.CDS.1646 or Enterococcus_faecalis_B1678__.RAST.CDS.882

12. 5-Nucleotidase (UMP), EC 3.1.3.5
   Water + UMP -> hydrogenphosphate + Uridine  (cytosol)
   Genes: Enterococcus_faecalis_B1678__.RAST.CDS.104

13. 5-Nucleotidase (dCMP), EC 3.1.3.5, 3.1.3.89
   dCMP + Water -> Deoxycytidine + hydrogenphosphate  (cytosol)
   Genes: Enterococcus_faecalis_B1678__.RAST.CDS.104

14. Deoxycytidine Deaminase, EC 3.5.4.5
   Deoxycytidine + Water + proton -> Deoxyuridine + Ammonium  (cytosol)
   Genes: Enterococcus_faecalis_B1678__.RAST.CDS.173

15. 5-Nucleotidase (CMP), EC 3.1.3.5, 3.1.3.91
   CMP + Water -> Cytidine + hydrogenphosphate  (cytosol)
   Genes: Enterococcus_faecalis_B1678__.RAST.CDS.104

16. 5-Nucleotidase (dTMP), EC 3.1.3.35, 3.1.3.5, 3.1.3.89
   dTMP + Water -> hydrogenphosphate + Thymidine  (cytosol)
   Genes: Enterococcus_faecalis_B1678__.RAST.CDS.104

Genes: Enterococcus_faecalis_B1678__.RAST.CDS.1647, Enterococcus_faecalis_B1678__.RAST.CDS.1646, Enterococcus_faecalis_B1678__.RAST.CDS.894, Enterococcus_faecalis_B1678__.RAST.CDS.882, Enterococcus_faecalis_B1678__.RAST.CDS.173, Enterococcus_faecalis_B1678__.RAST.CDS.2929, 1157348.3.1645_11.peg, 1157348.3.1646_10.peg, Enterococcus_faecalis_B1678__.RAST.CDS.3021, Enterococcus_faecalis_B1678__.RAST.CDS.82, Enterococcus_faecalis_B1678__.RAST.CDS.104, Enterococcus_faecalis_B1678__.RAST.CDS.171